Transport, Inner Membrane in an organism or community that the file does not name (part 1 of 2)
Subsystem of 154 (SBRG/bigg_models), a genome-scale metabolic model of an organism or community that the file does not name. It holds 321 reactions and 235 genes.

1. 1,2 diacylglycerol transport via flipping (periplasm to cytoplasm, n-C12:0) (12DGR120tipp)
   1,2-Diacyl-sn-glycerol (didodecanoyl, n-C12:0) [periplasm] => 1,2-Diacyl-sn-glycerol (didodecanoyl, n-C12:0) [cytosol]

2. 1,2 diacylglycerol transport via flipping (periplasm to cytoplasm, n-C14:0) (12DGR140tipp)
   1,2-Diacyl-sn-glycerol (ditetradecanoyl, n-C14:0) [periplasm] => 1,2-Diacyl-sn-glycerol (ditetradecanoyl, n-C14:0) [cytosol]

3. 1,2 diacylglycerol transport via flipping (periplasm to cytoplasm, n-C14:1) (12DGR141tipp)
   1,2-Diacyl-sn-glycerol (ditetradec-7-enoyl, n-C14:1) [periplasm] => 1,2-Diacyl-sn-glycerol (ditetradec-7-enoyl, n-C14:1) [cytosol]

4. 1,2 diacylglycerol transport via flipping (periplasm to cytoplasm, n-C16:0) (12DGR160tipp)
   1,2-Diacyl-sn-glycerol (dihexadecanoyl, n-C16:0) [periplasm] => 1,2-Diacyl-sn-glycerol (dihexadecanoyl, n-C16:0) [cytosol]

5. 1,2 diacylglycerol transport via flipping (periplasm to cytoplasm, n-C16:1) (12DGR161tipp)
   1,2-Diacyl-sn-glycerol (dihexadec-9-enoyl, n-C16:1) [periplasm] => 1,2-Diacyl-sn-glycerol (dihexadec-9-enoyl, n-C16:1) [cytosol]

6. 1,2 diacylglycerol transport via flipping (periplasm to cytoplasm, n-C18:0) (12DGR180tipp)
   1,2-Diacyl-sn-glycerol (dioctadecanoyl, n-C18:0) [periplasm] => 1,2-Diacyl-sn-glycerol (dioctadecanoyl, n-C18:0) [cytosol]

7. 1,2 diacylglycerol transport via flipping (periplasm to cytoplasm, n-C18:1) (12DGR181tipp)
   1,2-Diacyl-sn-glycerol (dioctadec-11-enoyl, n-C18:1) [periplasm] => 1,2-Diacyl-sn-glycerol (dioctadec-11-enoyl, n-C18:1) [cytosol]

8. (R)-Propane-1,2-diol facilitated transport (periplasm) (12PPDRtpp)
   (R)-Propane-1,2-diol [periplasm] <=> (R)-Propane-1,2-diol [cytosol]

9. (S)-Propane-1,2-diol facilitated transport (periplasm) (12PPDStpp)
   (S)-Propane-1,2-diol [periplasm] <=> (S)-Propane-1,2-diol [cytosol]

10. 1,4-alpha-D-glucan transport via ABC system (periplasm) (14GLUCANabcpp)
   H2O [cytosol] + 1,4-alpha-D-glucan [periplasm] + ATP [cytosol] => ADP [cytosol] + 1,4-alpha-D-glucan [cytosol] + H+ [cytosol] + Phosphate [cytosol]
   Genes: G2583_4859 and G2583_4858 and G2583_4857 and G2583_4860

11. 2,3-diaminopropionate transport in via proton symport (23DAPPAt2pp)
   H+ [periplasm] + 2,3-diaminopropionate [periplasm] => 2,3-diaminopropionate [cytosol] + H+ [cytosol]

12. 2-Acyl-sn-glycero-3-phosphatidate (n-C12:0) transporter via facilitated diffusion (periplasm) (2AGPA120tipp)
   2-dodecanoyl-sn-glycerol 3-phosphate [periplasm] => 2-dodecanoyl-sn-glycerol 3-phosphate [cytosol]
   Genes: G2583_3490

13. 2-Acyl-sn-glycero-3-phosphatidate (n-C14:0) transporter via facilitated diffusion (periplasm) (2AGPA140tipp)
   2-tetradecanoyl-sn-glycerol 3-phosphate [periplasm] => 2-tetradecanoyl-sn-glycerol 3-phosphate [cytosol]
   Genes: G2583_3490

14. 2-Acyl-sn-glycero-3-phosphatidate (n-C14:1) transporter via facilitated diffusion (periplasm) (2AGPA141tipp)
   2-tetradec-7-enoyl-sn-glycerol 3-phosphate [periplasm] => 2-tetradec-7-enoyl-sn-glycerol 3-phosphate [cytosol]
   Genes: G2583_3490

15. 2-Acyl-sn-glycero-3-phosphatidate (n-C16:0) transporter via facilitated diffusion (periplasm) (2AGPA160tipp)
   2-hexadecanoyl-sn-glycerol 3-phosphate [periplasm] => 2-hexadecanoyl-sn-glycerol 3-phosphate [cytosol]
   Genes: G2583_3490

16. 2-Acyl-sn-glycero-3-phosphatidate (n-C16:1) transporter via facilitated diffusion (periplasm) (2AGPA161tipp)
   2-hexadec-9-enoyl-sn-glycerol 3-phosphate [periplasm] => 2-hexadec-9-enoyl-sn-glycerol 3-phosphate [cytosol]
   Genes: G2583_3490

17. 2-Acyl-sn-glycero-3-phosphatidate (n-C18:0) transporter via facilitated diffusion (periplasm) (2AGPA180tipp)
   2-octadecanoyl-sn-glycerol 3-phosphate [periplasm] => 2-octadecanoyl-sn-glycerol 3-phosphate [cytosol]
   Genes: G2583_3490

18. 2-Acyl-sn-glycero-3-phosphatidate (n-C18:1) transporter via facilitated diffusion (periplasm) (2AGPA181tipp)
   2-octadec-11-enoyl-sn-glycerol 3-phosphate [periplasm] => 2-octadec-11-enoyl-sn-glycerol 3-phosphate [cytosol]
   Genes: G2583_3490

19. 2-Acyl-sn-glycero-3-phosphoethanolamine (n-C12:0) transporter via facilitated diffusion (periplasm) (2AGPE120tipp)
   2-Acyl-sn-glycero-3-phosphoethanolamine (n-C12:0) [periplasm] => 2-Acyl-sn-glycero-3-phosphoethanolamine (n-C12:0) [cytosol]
   Genes: G2583_3490

20. 2-Acyl-sn-glycero-3-phosphoethanolamine (n-C14:0) transporter via facilitated diffusion (periplasm) (2AGPE140tipp)
   2-Acyl-sn-glycero-3-phosphoethanolamine (n-C14:0) [periplasm] => 2-Acyl-sn-glycero-3-phosphoethanolamine (n-C14:0) [cytosol]
   Genes: G2583_3490

21. 2-Acyl-sn-glycero-3-phosphoethanolamine (n-C14:1) transporter via facilitated diffusion (periplasm) (2AGPE141tipp)
   2-Acyl-sn-glycero-3-phosphoethanolamine (n-C14:1) [periplasm] => 2-Acyl-sn-glycero-3-phosphoethanolamine (n-C14:1) [cytosol]
   Genes: G2583_3490

22. 2-Acyl-sn-glycero-3-phosphoethanolamine (n-C16:0) transporter via facilitated diffusion (periplasm) (2AGPE160tipp)
   2-Acyl-sn-glycero-3-phosphoethanolamine (n-C16:0) [periplasm] => 2-Acyl-sn-glycero-3-phosphoethanolamine (n-C16:0) [cytosol]
   Genes: G2583_3490

23. 2-Acyl-sn-glycero-3-phosphoethanolamine (n-C16:1) transporter via facilitated diffusion (periplasm) (2AGPE161tipp)
   2-Acyl-sn-glycero-3-phosphoethanolamine (n-C16:1) [periplasm] => 2-Acyl-sn-glycero-3-phosphoethanolamine (n-C16:1) [cytosol]
   Genes: G2583_3490

24. 2-Acyl-sn-glycero-3-phosphoethanolamine (n-C18:0) transporter via facilitated diffusion (periplasm) (2AGPE180tipp)
   2-Acyl-sn-glycero-3-phosphoethanolamine (n-C18:0) [periplasm] => 2-Acyl-sn-glycero-3-phosphoethanolamine (n-C18:0) [cytosol]
   Genes: G2583_3490

25. 2-Acyl-sn-glycero-3-phosphoethanolamine (n-C18:1) transporter via facilitated diffusion (periplasm) (2AGPE181tipp)
   2-Acyl-sn-glycero-3-phosphoethanolamine (n-C18:1) [periplasm] => 2-Acyl-sn-glycero-3-phosphoethanolamine (n-C18:1) [cytosol]
   Genes: G2583_3490

26. 2-Acyl-sn-glycero-3-phosphoglycerol (n-C12:0) transporter via facilitated diffusion (periplasm) (2AGPG120tipp)
   2-Acyl-sn-glycero-3-phosphoglycerol (n-C12:0) [periplasm] => 2-Acyl-sn-glycero-3-phosphoglycerol (n-C12:0) [cytosol]
   Genes: G2583_3490

27. 2-Acyl-sn-glycero-3-phosphoglycerol (n-C14:0) transporter via facilitated diffusion (periplasm) (2AGPG140tipp)
   2-Acyl-sn-glycero-3-phosphoglycerol (n-C14:0) [periplasm] => 2-Acyl-sn-glycero-3-phosphoglycerol (n-C14:0) [cytosol]
   Genes: G2583_3490

28. 2-Acyl-sn-glycero-3-phosphoglycerol (n-C14:1) transporter via facilitated diffusion (periplasm) (2AGPG141tipp)
   2-Acyl-sn-glycero-3-phosphoglycerol (n-C14:1) [periplasm] => 2-Acyl-sn-glycero-3-phosphoglycerol (n-C14:1) [cytosol]
   Genes: G2583_3490

29. 2-Acyl-sn-glycero-3-phosphoglycerol (n-C16:0) transporter via facilitated diffusion (periplasm) (2AGPG160tipp)
   2-Acyl-sn-glycero-3-phosphoglycerol (n-C16:0) [periplasm] => 2-Acyl-sn-glycero-3-phosphoglycerol (n-C16:0) [cytosol]
   Genes: G2583_3490

30. 2-Acyl-sn-glycero-3-phosphoglycerol (n-C16:1) transporter via facilitated diffusion (periplasm) (2AGPG161tipp)
   2-Acyl-sn-glycero-3-phosphoglycerol (n-C16:1) [periplasm] => 2-Acyl-sn-glycero-3-phosphoglycerol (n-C16:1) [cytosol]
   Genes: G2583_3490

31. 2-Acyl-sn-glycero-3-phosphoglycerol (n-C18:0) transporter via facilitated diffusion (periplasm) (2AGPG180tipp)
   2-Acyl-sn-glycero-3-phosphoglycerol (n-C18:0) [periplasm] => 2-Acyl-sn-glycero-3-phosphoglycerol (n-C18:0) [cytosol]
   Genes: G2583_3490

32. 2-Acyl-sn-glycero-3-phosphoglycerol (n-C18:1) transporter via facilitated diffusion (periplasm) (2AGPG181tipp)
   2-Acyl-sn-glycero-3-phosphoglycerol (n-C18:1) [periplasm] => 2-Acyl-sn-glycero-3-phosphoglycerol (n-C18:1) [cytosol]
   Genes: G2583_3490

33. 3-hydroxypropionate transport via proton symport (periplasm) (3HPPtpp)
   3-Hydroxypropanoate [cytosol] + H+ [cytosol] => H+ [periplasm] + 3-Hydroxypropanoate [periplasm]

34. 5-Methylthio-D-ribose transport via proton symport (periplasm) (5MTRtpp)
   5-Methylthio-D-ribose [cytosol] + H+ [cytosol] => H+ [periplasm] + 5-Methylthio-D-ribose [periplasm]

35. Acetaldehyde reversible transport (periplasm) (ACALDtpp)
   Acetaldehyde [periplasm] <=> Acetaldehyde [cytosol]
   Genes: none (spontaneous)

36. N-Acetyl-D-glucosamine transport via PEP:Pyr PTS  (periplasm) (ACGAptspp)
   Phosphoenolpyruvate [cytosol] + N-Acetyl-D-glucosamine [periplasm] => Pyruvate [cytosol] + N-Acetyl-D-glucosamine 6-phosphate [cytosol]
   Genes: (G2583_2949 and G2583_1361 and G2583_2947 and G2583_2948) or (G2583_0840 and G2583_2947 and G2583_2948)

37. Pyruvate reversible transport via proton symport (periplasm) (PYRt2rpp)
   H+ [periplasm] + Pyruvate [periplasm] <=> H+ [cytosol] + Pyruvate [cytosol]

38. N-acetyl-D-mannosamine transport via PTS  (periplasm) (ACMANAptspp)
   Phosphoenolpyruvate [cytosol] + N-Acetyl-D-mannosamine [periplasm] => Pyruvate [cytosol] + N-Acetyl-D-mannosamine 6-phosphate [cytosol]
   Genes: G2583_2266 and G2583_2267 and G2583_2268 and G2583_2947 and G2583_2948

39. N-acetylmuramate transport via PEP:Pyr PTS (periplasm) (ACMUMptspp)
   Phosphoenolpyruvate [cytosol] + N-Acetylmuramate [periplasm] => N-acetylmuramate 6-phosphate [cytosol] + Pyruvate [cytosol]
   Genes: G2583_2949 and G2583_2960 and G2583_2947 and G2583_2948

40. N-acetylneuraminate proton symport (periplasm) (ACNAMt2pp)
   H+ [periplasm] + N-Acetylneuraminate [periplasm] => N-Acetylneuraminate [cytosol] + H+ [cytosol]
   Genes: G2583_3944

41. O-Acetyl-L-serine export via facilitated transport (ACSERtpp)
   O-Acetyl-L-serine [cytosol] => O-Acetyl-L-serine [periplasm]
   Genes: G2583_3160 or G2583_1898

42. Acetate reversible transport via proton symport (periplasm) (ACt2rpp)
   Acetate [periplasm] + H+ [periplasm] <=> H+ [cytosol] + Acetate [cytosol]

43. Na+/Acetate symport (periplasm) (ACt4pp)
   Acetate [periplasm] + Sodium [periplasm] => Sodium [cytosol] + Acetate [cytosol]
   Genes: G2583_4892

44. Adenine transport via proton symport (reversible) (periplasm) (ADEt2rpp)
   H+ [periplasm] + Adenine [periplasm] <=> Adenine [cytosol] + H+ [cytosol]
   Genes: G2583_4391 or G2583_4505

45. Adenosine transport in via proton symport (periplasm) (ADNt2pp)
   H+ [periplasm] + Adenosine [periplasm] => Adenosine [cytosol] + H+ [cytosol]
   Genes: G2583_3623 or G2583_2926

46. Adenosylcobalamin transport via ABC system (periplasm) (ADOCBLabcpp)
   ATP [cytosol] + H2O [cytosol] + Adenosylcobalamin [periplasm] => Adenosylcobalamin [cytosol] + Phosphate [cytosol] + H+ [cytosol] + ADP [cytosol]
   Genes: G2583_2108 and G2583_2106 and G2583_0162

47. 2-oxoglutarate reversible transport via symport (periplasm) (AKGt2rpp)
   H+ [periplasm] + 2-Oxoglutarate [periplasm] <=> H+ [cytosol] + 2-Oxoglutarate [cytosol]
   Genes: G2583_3170

48. D-alanyl-D-alanine (DalaDala) transport via ABC system (periplasm) (ALAALAabcpp)
   ATP [cytosol] + H2O [cytosol] + D-Alanyl-D-alanine [periplasm] => ADP [cytosol] + H+ [cytosol] + Phosphate [cytosol] + D-Alanyl-D-alanine [cytosol]
   Genes: (G2583_1850 and G2583_1849 and G2583_1848 and G2583_1847 and G2583_1846) or (G2583_4281 and G2583_4280 and G2583_4279 and G2583_4278 and G2583_4277)

49. L-alanine transport via ABC system (periplasm) (ALAabcpp)
   ATP [cytosol] + H2O [cytosol] + L-Alanine [periplasm] => ADP [cytosol] + H+ [cytosol] + L-Alanine [cytosol] + Phosphate [cytosol]
   Genes: G2583_4155 and G2583_4156 and G2583_4158 and G2583_4163 and G2583_4157

50. ALAt2rpp
   L-Alanine [periplasm] + H+ [periplasm] <=> L-Alanine [cytosol] + H+ [cytosol]

51. L-alanine transport in via proton symport (periplasm) (ALAt2pp)
   L-Alanine [periplasm] + H+ [periplasm] => L-Alanine [cytosol] + H+ [cytosol]
   Genes: G2583_5038

52. L-alanine transport in via sodium symport (periplasm) (ALAt4pp)
   Sodium [periplasm] + L-Alanine [periplasm] => L-Alanine [cytosol] + Sodium [cytosol]
   Genes: G2583_0007

53. Allantoin transport in via proton symport (periplasm) (ALLTNt2rpp)
   Allantoin [periplasm] + H+ [periplasm] <=> H+ [cytosol] + Allantoin [cytosol]
   Genes: G2583_0631

54. Aerobactin transport via ABC system (periplasm) (ARBTNabcpp)
   H2O [cytosol] + ATP [cytosol] + Aerobactin [periplasm] => ADP [cytosol] + Aerobactin [cytosol] + H+ [cytosol] + Phosphate [cytosol]
   Genes: G2583_0157 and G2583_0155 and G2583_0156

55. Arbutin transport via PEP:Pyr PTS (periplasm) (ARBTptspp)
   Arbutin [periplasm] + Phosphoenolpyruvate [cytosol] => Pyruvate [cytosol] + Arbutin 6-phosphate [cytosol]
   Genes: G2583_3363 and G2583_2947 and G2583_2948

56. L-ascorbate transport via PEP:Pyr PTS (periplasm) (ASCBptspp)
   Phosphoenolpyruvate [cytosol] + L-Ascorbate [periplasm] => L-ascorbate-6-phosphate [cytosol] + Pyruvate [cytosol]
   Genes: G2583_2947 and G2583_2948 and G2583_5022 and G2583_5021 and G2583_5020

57. L-asparagine transport via ABC system (periplasm) (ASNabcpp)
   H2O [cytosol] + ATP [cytosol] + L-Asparagine [periplasm] => Phosphate [cytosol] + L-Asparagine [cytosol] + H+ [cytosol] + ADP [cytosol]

58. L-asparagine reversible transport via proton symport (periplasm) (ASNt2rpp)
   L-Asparagine [periplasm] + H+ [periplasm] <=> L-Asparagine [cytosol] + H+ [cytosol]
   Genes: G2583_1814

59. Arsenite efflux via ATP hydrolysis (periplasm) (ASO3t8pp), EC 3.6.3.16
   ATP [cytosol] + H2O [cytosol] + arsenite [cytosol] => Phosphate [cytosol] + H+ [cytosol] + arsenite [periplasm] + ADP [cytosol]
   Genes: G2583_4228

60. L-aspartate transport via ABC system (periplasm) (ASPabcpp), EC 3.6.3.21
   ATP [cytosol] + H2O [cytosol] + L-Aspartate [periplasm] => L-Aspartate [cytosol] + ADP [cytosol] + H+ [cytosol] + Phosphate [cytosol]
   Genes: G2583_0819 and G2583_0817 and G2583_0816 and G2583_0815

61. ASPt2rpp
   L-Aspartate [periplasm] + H+ [periplasm] <=> L-Aspartate [cytosol] + H+ [cytosol]

62. Aspartate transport via proton symport (2 H) (periplasm) (ASPt2_2pp)
   2 H+ [periplasm] + L-Aspartate [periplasm] => 2 H+ [cytosol] + L-Aspartate [cytosol]
   Genes: G2583_4264

63. L-asparate transport via proton symport (3 H) (periplasm) (ASPt2_3pp)
   3 H+ [periplasm] + L-Aspartate [periplasm] => L-Aspartate [cytosol] + 3 H+ [cytosol]
   Genes: G2583_4965 or G2583_4949

64. L-aspartate transport in via proton symport (periplasm) (ASPt2pp)
   L-Aspartate [periplasm] + H+ [periplasm] => L-Aspartate [cytosol] + H+ [cytosol]
   Genes: G2583_4902

65. Beta-alanine transport in via proton symport (periplasm) (BALAt2pp)
   beta-Alanine [periplasm] + H+ [periplasm] => H+ [cytosol] + beta-Alanine [cytosol]
   Genes: G2583_5038

66. Biotin transport via proton symport (periplasm) (BTNt2ipp)
   H+ [periplasm] + Biotin [periplasm] => H+ [cytosol] + Biotin [cytosol]

67. Butanesulfonate transport via ABC system (periplasm) (BUTSO3abcpp)
   H2O [cytosol] + ATP [cytosol] + butanesulfonate [periplasm] => butanesulfonate [cytosol] + Phosphate [cytosol] + H+ [cytosol] + ADP [cytosol]
   Genes: (G2583_1171 and G2583_1168 and G2583_1169) or (G2583_0477 and G2583_0478 and G2583_0479)

68. Cobinamide transport via ABC system (uptake, periplasm) (CBIuabcpp), EC 3.6.3.33
   H2O [cytosol] + ATP [cytosol] + Cobinamide [periplasm] => Phosphate [cytosol] + ADP [cytosol] + Cobinamide [cytosol] + H+ [cytosol]
   Genes: G2583_2108 and G2583_2106 and G2583_0162

69. Cob(1)alamin transport via ABC system (periplasm) (CBL1abcpp), EC 3.6.3.33
   H2O [cytosol] + ATP [cytosol] + Cob(I)alamin [periplasm] => Phosphate [cytosol] + ADP [cytosol] + H+ [cytosol] + Cob(I)alamin [cytosol]
   Genes: G2583_2108 and G2583_2106 and G2583_0162

70. L-Cysteinylglycine (Cys-Gly) transport via ABC system (periplasm) (CGLYabcpp)
   ATP [cytosol] + H2O [cytosol] + Cys-Gly [periplasm] => ADP [cytosol] + H+ [cytosol] + Cys-Gly [cytosol] + Phosphate [cytosol]
   Genes: G2583_4281 and G2583_4280 and G2583_4279 and G2583_4278 and G2583_4277

71. Choline transport via ABC system (periplasm) (CHLabcpp)
   H2O [cytosol] + ATP [cytosol] + Choline [periplasm] => ADP [cytosol] + H+ [cytosol] + Choline [cytosol] + Phosphate [cytosol]
   Genes: G2583_2665 and G2583_2666 and G2583_2667 and G2583_2668

72. Choline transport via proton symport (periplasm) (CHLt2pp)
   Choline [periplasm] + H+ [periplasm] => H+ [cytosol] + Choline [cytosol]
   Genes: G2583_0418 or G2583_2248

73. Chitobiose transport via PEP:Pyr PTS (periplasm) (CHTBSptspp)
   Phosphoenolpyruvate [cytosol] + N,N'-diacetylchitobiose [periplasm] => Pyruvate [cytosol] + diacetylchitobiose-6-phosphate [cytosol]
   Genes: G2583_2948

74. CO2 transporter via diffusion (periplasm) (CO2tpp)
   CO2 [periplasm] <=> CO2 [cytosol]
   Genes: none (spontaneous)

75. Coprogen transport via ABC system (periplasm) (CPGNabcpp)
   H2O [cytosol] + coprogen [periplasm] + ATP [cytosol] => coprogen [cytosol] + Phosphate [cytosol] + H+ [cytosol] + ADP [cytosol]
   Genes: G2583_0157 and G2583_0155 and G2583_0156

76. L-carnitine transport via ABC system (periplasm) (CRNabcpp)
   H2O [cytosol] + ATP [cytosol] + L-Carnitine [periplasm] => L-Carnitine [cytosol] + ADP [cytosol] + H+ [cytosol] + Phosphate [cytosol]
   Genes: G2583_3325 and G2583_3326 and G2583_3327

77. L-carnitine outward transport (H+ antiport) (CRNt2rpp)
   L-Carnitine [periplasm] + H+ [periplasm] <=> L-Carnitine [cytosol] + H+ [cytosol]
   Genes: G2583_4937

78. Carnitine/butyrobetaine antiporter (periplasm) (CRNt7pp)
   gamma-butyrobetaine [cytosol] + L-Carnitine [periplasm] => L-Carnitine [cytosol] + gamma-butyrobetaine [periplasm]
   Genes: G2583_0042

79. Cytosine transport in via proton symport (periplasm) (CSNt2pp)
   H+ [periplasm] + Cytosine [periplasm] => H+ [cytosol] + Cytosine [cytosol]
   Genes: G2583_0447

80. Crotonobetaine transport via ABC system (periplasm) (CTBTabcpp)
   ATP [cytosol] + H2O [cytosol] + crotonobetaine [periplasm] => Phosphate [cytosol] + crotonobetaine [cytosol] + H+ [cytosol] + ADP [cytosol]
   Genes: G2583_3325 and G2583_3326 and G2583_3327

81. Cronobetaine outward transport (H+ antiport) (CTBTt2rpp)
   H+ [periplasm] + crotonobetaine [periplasm] <=> H+ [cytosol] + crotonobetaine [cytosol]
   Genes: G2583_4937

82. Cyanate transport via proton symport (periplasm) (CYNTt2pp)
   H+ [periplasm] + Cyanate [periplasm] => Cyanate [cytosol] + H+ [cytosol]
   Genes: G2583_0452

83. D-cysteine uptake via ABC system (periplasm) (CYSDabcpp)
   ATP [cytosol] + H2O [cytosol] + D-Cysteine [periplasm] => Phosphate [cytosol] + D-Cysteine [cytosol] + H+ [cytosol] + ADP [cytosol]

84. Cytidine transport in via proton symport (periplasm) (CYTDt2pp)
   H+ [periplasm] + Cytidine [periplasm] => H+ [cytosol] + Cytidine [cytosol]
   Genes: G2583_2926 or G2583_3623

85. D-LACt2pp
   H+ [periplasm] + D-Lactate [periplasm] <=> D-Lactate [cytosol] + H+ [cytosol]
   Genes: G2583_3693

86. Deoxyadenosine transport in via proton symport (periplasm) (DADNt2pp)
   H+ [periplasm] + Deoxyadenosine [periplasm] => H+ [cytosol] + Deoxyadenosine [cytosol]
   Genes: G2583_3623 or G2583_2926

87. D-alanine transport in via proton symport (periplasm) (DALAt2pp)
   H+ [periplasm] + D-Alanine [periplasm] => D-Alanine [cytosol] + H+ [cytosol]
   Genes: G2583_5038

88. M-diaminopimelic acid ABC transport (periplasm) (DAPabcpp)
   ATP [cytosol] + H2O [cytosol] + meso-2,6-Diaminoheptanedioate [periplasm] => Phosphate [cytosol] + ADP [cytosol] + H+ [cytosol] + meso-2,6-Diaminoheptanedioate [cytosol]

89. Deoxycytidine transport in via proton symport (periplasm) (DCYTt2pp)
   H+ [periplasm] + Deoxycytidine [periplasm] => Deoxycytidine [cytosol] + H+ [cytosol]
   Genes: G2583_2926 or G2583_3623

90. 2-dehydro-3-deoxy-D-gluconate transport via proton symport, reversible (periplasm) (DDGLCNt2rpp)
   H+ [periplasm] + 2-Dehydro-3-deoxy-D-gluconate [periplasm] <=> 2-Dehydro-3-deoxy-D-gluconate [cytosol] + H+ [cytosol]
   Genes: G2583_4714

91. Deoxyguanosine transport in via proton symport (periplasm) (DGSNt2pp)
   H+ [periplasm] + Deoxyguanosine [periplasm] => H+ [cytosol] + Deoxyguanosine [cytosol]
   Genes: G2583_3623

92. Dihydroxyacetone transport via facilitated diffusion (periplasm) (DHAtpp)
   Dihydroxyacetone [periplasm] <=> Dihydroxyacetone [cytosol]

93. Deoxyinosine transport in via proton symport (periplasm) (DINSt2pp)
   H+ [periplasm] + Deoxyinosine [periplasm] => Deoxyinosine [cytosol] + H+ [cytosol]
   Genes: G2583_3623

94. Dimethyl sulfoxide transport via diffusion (periplasm) (DMSOtpp)
   Dimethyl sulfoxide [periplasm] <=> Dimethyl sulfoxide [cytosol]
   Genes: none (spontaneous)

95. D-serine transport in via proton symport (periplasm) (DSERt2pp)
   H+ [periplasm] + D-Serine [periplasm] => D-Serine [cytosol] + H+ [cytosol]
   Genes: G2583_5038

96. Deoxyuridine transport in via proton symport (periplasm) (DURIt2pp)
   H+ [periplasm] + Deoxyuridine [periplasm] => H+ [cytosol] + Deoxyuridine [cytosol]
   Genes: G2583_3623 or G2583_2926

97. Ethanolamine transport in via proton symport (ETHAt2pp)
   H+ [periplasm] + Ethanolamine [periplasm] => Ethanolamine [cytosol] + H+ [cytosol]

98. Ethanesulfonate transport via ABC system (periplasm) (ETHSO3abcpp)
   ATP [cytosol] + H2O [cytosol] + ethanesulfonate [periplasm] => ADP [cytosol] + ethanesulfonate [cytosol] + H+ [cytosol] + Phosphate [cytosol]
   Genes: G2583_1171 and G2583_1168 and G2583_1169

99. Ethanol reversible transport via diffusion (periplasm) (ETOHtrpp)
   Ethanol [periplasm] <=> Ethanol [cytosol]
   Genes: none (spontaneous)

100. Fructose-6-phosphate transport via phosphate antiport (periplasm) (F6Pt6_2pp)
   D-Fructose 6-phosphate [periplasm] + 2 Phosphate [cytosol] => D-Fructose 6-phosphate [cytosol] + 2 Phosphate [periplasm]
   Genes: G2583_4457

101. Formaldehyde transport via diffusion (periplasm) (FALDtpp)
   Formaldehyde [periplasm] <=> Formaldehyde [cytosol]
   Genes: none (spontaneous)

102. Enterochelin transport (secretion) (FEENTERtpp)
   H+ [periplasm] + Enterochelin [cytosol] => H+ [cytosol] + Enterochelin [periplasm]
   Genes: G2583_0754

103. Fructoselysine transport via proton symport (periplasm) (FRULYSt2pp)
   H+ [periplasm] + fructoselysine [periplasm] => H+ [cytosol] + fructoselysine [cytosol]
   Genes: G2583_4076

104. D-fructuronate transport via proton symport, reversible (periplasm) (FRUURt2rpp)
   H+ [periplasm] + D-Fructuronate [periplasm] <=> D-Fructuronate [cytosol] + H+ [cytosol]
   Genes: G2583_5122

105. Fructose transport via PEP:Pyr PTS (f6p generating) (periplasm) (FRUpts2pp)
   D-Fructose [periplasm] + Phosphoenolpyruvate [cytosol] => D-Fructose 6-phosphate [cytosol] + Pyruvate [cytosol]
   Genes: G2583_2266 and G2583_2267 and G2583_2268 and G2583_2947 and G2583_2948

106. D-fructose transport via PEP:Pyr PTS (periplasm) (FRUptspp)
   D-Fructose [periplasm] + Phosphoenolpyruvate [cytosol] => D-Fructose 1-phosphate [cytosol] + Pyruvate [cytosol]
   Genes: G2583_2710 and G2583_2712 and G2583_2947 and G2583_2948

107. L-fucose transport via proton symport (periplasm) (FUCtpp)
   L-Fucose [periplasm] + H+ [periplasm] <=> L-Fucose [cytosol] + H+ [cytosol]
   Genes: G2583_3454

108. Fumarate transport via proton symport (2 H) (periplasm) (FUMt2_2pp)
   2 H+ [periplasm] + Fumarate [periplasm] => Fumarate [cytosol] + 2 H+ [cytosol]
   Genes: G2583_4264

109. Fumarate transport via proton symport (3 H) (periplasm) (FUMt2_3pp)
   3 H+ [periplasm] + Fumarate [periplasm] => Fumarate [cytosol] + 3 H+ [cytosol]
   Genes: G2583_4965 or G2583_4949 or G2583_0785

110. Sn-glycerol-3-phosphocholine transport via ABC system (periplasm) (G3PCabcpp)
   ATP [cytosol] + H2O [cytosol] + sn-Glycero-3-phosphocholine [periplasm] => Phosphate [cytosol] + H+ [cytosol] + sn-Glycero-3-phosphocholine [cytosol] + ADP [cytosol]
   Genes: G2583_4152 and G2583_4153 and G2583_4150 and G2583_4151

111. Sn-glycerol-3-phosphoethanolamine transport via ABC system (periplasm) (G3PEabcpp)
   H2O [cytosol] + ATP [cytosol] + sn-Glycero-3-phosphoethanolamine [periplasm] => ADP [cytosol] + sn-Glycero-3-phosphoethanolamine [cytosol] + H+ [cytosol] + Phosphate [cytosol]
   Genes: G2583_4152 and G2583_4153 and G2583_4150 and G2583_4151

112. Sn-glycerol-3-phosphoglycerol transport via ABC system (periplasm) (G3PGabcpp)
   ATP [cytosol] + H2O [cytosol] + Glycerophosphoglycerol [periplasm] => ADP [cytosol] + Glycerophosphoglycerol [cytosol] + H+ [cytosol] + Phosphate [cytosol]
   Genes: G2583_4152 and G2583_4153 and G2583_4150 and G2583_4151

113. Sn-glycerol-3-phosphoethanolamine transport via ABC system (periplasm) (G3PIabcpp)
   H2O [cytosol] + ATP [cytosol] + sn-Glycero-3-phospho-1-inositol [periplasm] => sn-Glycero-3-phospho-1-inositol [cytosol] + ADP [cytosol] + H+ [cytosol] + Phosphate [cytosol]
   Genes: G2583_4152 and G2583_4153 and G2583_4150 and G2583_4151

114. Sn-glycerol-3-phosphoserine transport via ABC system (periplasm) (G3PSabcpp)
   ATP [cytosol] + H2O [cytosol] + Glycerophosphoserine [periplasm] => Phosphate [cytosol] + ADP [cytosol] + H+ [cytosol] + Glycerophosphoserine [cytosol]
   Genes: G2583_4152 and G2583_4153 and G2583_4150 and G2583_4151

115. Glucose-6-phosphate transport via phosphate antiport (periplasm) (G6Pt6_2pp)
   2 Phosphate [cytosol] + D-Glucose 6-phosphate [periplasm] => 2 Phosphate [periplasm] + D-Glucose 6-phosphate [cytosol]
   Genes: G2583_4457

116. L-galactonate transport via proton symport (periplasm) (GALCTNLt2pp)
   H+ [periplasm] + L-Galactonate [periplasm] => L-Galactonate [cytosol] + H+ [cytosol]
   Genes: G2583_5158

117. D-galactonate transport via proton symport (periplasm) (GALCTNt2pp)
   H+ [periplasm] + D-Galactonate [periplasm] => H+ [cytosol] + D-Galactonate [cytosol]
   Genes: dgoT

118. D-galactarte transport via proton symport, reversible (periplasm) (GALCTt2rpp)
   H+ [periplasm] + D-Galactarate [periplasm] <=> D-Galactarate [cytosol] + H+ [cytosol]
   Genes: G2583_3441 or G2583_3849

119. Galactitol transport via PEP:Pyr PTS (periplasm) (GALTptspp)
   Phosphoenolpyruvate [cytosol] + Galactitol [periplasm] => Pyruvate [cytosol] + Galactitol 1-phosphate [cytosol]
   Genes: G2583_2626 and G2583_2625 and G2583_2624 and G2583_2947 and G2583_2948

120. D-galacturonate transport via proton symport, reversible (periplasm) (GALURt2rpp)
   H+ [periplasm] + D-Galacturonate [periplasm] <=> D-Galacturonate [cytosol] + H+ [cytosol]
   Genes: G2583_3817

121. D-galactose transport via ABC system (periplasm) (GALabcpp), EC 3.6.3.17
   ATP [cytosol] + H2O [cytosol] + D-Galactose [periplasm] => Phosphate [cytosol] + D-Galactose [cytosol] + H+ [cytosol] + ADP [cytosol]
   Genes: (G2583_2692 and G2583_2693 and G2583_2691) or (G2583_5060 and G2583_5057 and G2583_5058 and G2583_5059)

122. D-galactose transport in via proton symport (periplasm) (GALt2pp)
   D-Galactose [periplasm] + H+ [periplasm] => H+ [cytosol] + D-Galactose [cytosol]
   Genes: G2583_3602

123. D-Glucosamine 6-phosphate transport via phosphate antiport (periplasm) (GAM6Pt6_2pp)
   2 Phosphate [cytosol] + D-Glucosamine 6-phosphate [periplasm] => D-Glucosamine 6-phosphate [cytosol] + 2 Phosphate [periplasm]
   Genes: G2583_4457

124. D-glucosamine transport via PEP:Pyr PTS (periplasm) (GAMptspp)
   D-Glucosamine [periplasm] + Phosphoenolpyruvate [cytosol] => Pyruvate [cytosol] + D-Glucosamine 6-phosphate [cytosol]
   Genes: G2583_2266 and G2583_2267 and G2583_2268 and G2583_2947 and G2583_2948

125. D-gluconate transport via proton symport, reversible (periplasm) (GLCNt2rpp)
   H+ [periplasm] + D-Gluconate [periplasm] <=> H+ [cytosol] + D-Gluconate [cytosol]
   Genes: G2583_5122 or G2583_4138 or G2583_4112

126. D-glucarate transport via proton symport, reversible (periplasm) (GLCRt2rpp)
   H+ [periplasm] + D-Glucarate [periplasm] <=> D-Glucarate [cytosol] + H+ [cytosol]
   Genes: G2583_3849 or G2583_3441

127. D-glucuronate transport via proton symport, reversible (periplasm) (GLCURt2rpp)
   H+ [periplasm] + D-Glucuronate [periplasm] <=> D-Glucuronate [cytosol] + H+ [cytosol]
   Genes: G2583_4714 or G2583_3817

128. D-glucose transport via ABC system (periplasm) (GLCabcpp), EC 3.6.3.17
   H2O [cytosol] + ATP [cytosol] + D-Glucose [periplasm] => ADP [cytosol] + H+ [cytosol] + D-Glucose [cytosol] + Phosphate [cytosol]
   Genes: G2583_2692 and G2583_2693 and G2583_2691

129. D-glucose transport via PEP:Pyr PTS (periplasm) (GLCptspp)
   Phosphoenolpyruvate [cytosol] + D-Glucose [periplasm] => Pyruvate [cytosol] + D-Glucose 6-phosphate [cytosol]
   Genes: (G2583_2949 and G2583_2015 and G2583_2947 and G2583_2948) or (G2583_2949 and G2583_1361 and G2583_2947 and G2583_2948) or (G2583_2266 and G2583_2267 and G2583_2268 and G2583_2947 and G2583_2948)

130. D-glucose transport in via proton symport (periplasm) (GLCt2pp)
   D-Glucose [periplasm] + H+ [periplasm] => D-Glucose [cytosol] + H+ [cytosol]
   Genes: G2583_3602

131. L-glutamine transport via ABC system (periplasm) (GLNabcpp), EC 3.6.3.21
   ATP [cytosol] + H2O [cytosol] + L-Glutamine [periplasm] => ADP [cytosol] + H+ [cytosol] + L-Glutamine [cytosol] + Phosphate [cytosol]
   Genes: G2583_1039 and G2583_1038 and G2583_1037

132. L-glutamate transport via ABC system (periplasm) (GLUabcpp), EC 3.6.3.21
   H2O [cytosol] + ATP [cytosol] + L-Glutamate [periplasm] => ADP [cytosol] + H+ [cytosol] + L-Glutamate [cytosol] + Phosphate [cytosol]
   Genes: G2583_0819 and G2583_0817 and G2583_0816 and G2583_0815

133. 4-aminobutyrate/glutamate antiport (periplasm) (GLUABUTt7pp)
   4-Aminobutanoate [cytosol] + L-Glutamate [periplasm] <=> 4-Aminobutanoate [periplasm] + L-Glutamate [cytosol]
   Genes: G2583_1855

134. 4-aminobutyrate transport in via proton symport (periplasm) (ABUTt2pp)
   H+ [periplasm] + 4-Aminobutanoate [periplasm] => 4-Aminobutanoate [cytosol] + H+ [cytosol]
   Genes: G2583_3309

135. L-glutamate transport via proton symport, reversible (periplasm) (GLUt2rpp)
   H+ [periplasm] + L-Glutamate [periplasm] <=> L-Glutamate [cytosol] + H+ [cytosol]
   Genes: G2583_4902

136. Na+/glutamate symport (periplasm) (GLUt4pp)
   Sodium [periplasm] + L-Glutamate [periplasm] => L-Glutamate [cytosol] + Sodium [cytosol]
   Genes: G2583_4390

137. Glyceraldehyde facilitated diffusion (periplasm) (GLYALDtpp)
   D-Glyceraldehyde [periplasm] <=> D-Glyceraldehyde [cytosol]
   Genes: G2583_4732

138. Glycine betaine transport via ABC system (periplasm) (GLYBabcpp)
   H2O [cytosol] + ATP [cytosol] + Glycine betaine [periplasm] => Phosphate [cytosol] + ADP [cytosol] + Glycine betaine [cytosol] + H+ [cytosol]
   Genes: G2583_2665 and G2583_2666 and G2583_2667 and G2583_2668

139. Glycine betaine transport via proton symport (periplasm) (GLYBt2pp)
   H+ [periplasm] + Glycine betaine [periplasm] => Glycine betaine [cytosol] + H+ [cytosol]
   Genes: G2583_2248 or G2583_4937

140. Sn-Glycerol 2-phosphate transport via ABC system (periplasm) (GLYC2Pabcpp)
   ATP [cytosol] + H2O [cytosol] + Glycerol 2-phosphate [periplasm] => Phosphate [cytosol] + ADP [cytosol] + H+ [cytosol] + Glycerol 2-phosphate [cytosol]
   Genes: G2583_4152 and G2583_4153 and G2583_4150 and G2583_4151

141. Sn-Glycerol 3-phosphate transport via ABC system (periplasm) (GLYC3Pabcpp), EC 3.6.3.20
   ATP [cytosol] + H2O [cytosol] + Glycerol 3-phosphate [periplasm] => ADP [cytosol] + H+ [cytosol] + Glycerol 3-phosphate [cytosol] + Phosphate [cytosol]
   Genes: G2583_4152 and G2583_4153 and G2583_4150 and G2583_4151

142. Glycerol-3-phosphate : phosphate antiporter (periplasm) (GLYC3Pt6pp)
   Phosphate [cytosol] + Glycerol 3-phosphate [periplasm] => Phosphate [periplasm] + Glycerol 3-phosphate [cytosol]
   Genes: G2583_2780

143. D-glycerate transport via proton symport, reversible (periplasm) (GLYCAt2rpp)
   H+ [periplasm] + (R)-Glycerate [periplasm] <=> H+ [cytosol] + (R)-Glycerate [cytosol]
   Genes: G2583_3441 or G2583_3849

144. Glycolate transport via proton symport, reversible (periplasm) (GLYCLTt2rpp)
   H+ [periplasm] + Glycolate [periplasm] <=> Glycolate [cytosol] + H+ [cytosol]
   Genes: G2583_3693

145. Glycolate transport via sodium symport (periplasm) (GLYCLTt4pp)
   Sodium [periplasm] + Glycolate [periplasm] => Glycolate [cytosol] + Sodium [cytosol]
   Genes: G2583_4892

146. Glycerol transport via channel (periplasm) (GLYCtpp)
   Glycerol [cytosol] <=> Glycerol [periplasm]
   Genes: G2583_4732 (can also be spontaneous)

147. Glycine transport in via proton symport (periplasm) (GLYt2pp)
   H+ [periplasm] + Glycine [periplasm] => H+ [cytosol] + Glycine [cytosol]
   Genes: G2583_5038 or G2583_2248

148. GLYt2rpp
   Glycine [periplasm] + H+ [periplasm] <=> Glycine [cytosol] + H+ [cytosol]

149. Glycine transport in via sodium symport (periplasm) (GLYt4pp)
   Sodium [periplasm] + Glycine [periplasm] => Sodium [cytosol] + Glycine [cytosol]
   Genes: G2583_0007

150. Guanosine transport in via proton symport (periplasm) (GSNt2pp)
   H+ [periplasm] + Guanosine [periplasm] => Guanosine [cytosol] + H+ [cytosol]
   Genes: G2583_3623

151. Guanine transport in via proton symport (periplasm) (GUAt2pp)
   H+ [periplasm] + Guanine [periplasm] => H+ [cytosol] + Guanine [cytosol]
   Genes: G2583_4391

152. Guanine transport via diffusion (periplasm) (GUAtpp)
   Guanine [periplasm] <=> Guanine [cytosol]

153. H2O transport via diffusion (periplasm) (H2Otpp)
   H2O [periplasm] <=> H2O [cytosol]
   Genes: G2583_1112 (can also be spontaneous)

154. H2s transport (periplasm) (H2St1pp)
   Hydrogen sulfide [cytosol] => Hydrogen sulfide [periplasm]
   Genes: none (spontaneous)

155. Hydrogen transport diffusion (periplasm) (H2tpp)
   H2 [periplasm] <=> H2 [cytosol]
   Genes: none (spontaneous)

156. 3-hydroxycinnamic acid transport via proton symport, reversible (periplasm) (HCINNMt2rpp)
   H+ [periplasm] + 3-hydroxycinnamic acid [periplasm] <=> 3-hydroxycinnamic acid [cytosol] + H+ [cytosol]
   Genes: G2583_0466

157. L-histidine transport via ABC system (periplasm) (HISabcpp), EC 3.6.3.21
   H2O [cytosol] + ATP [cytosol] + L-Histidine [periplasm] => ADP [cytosol] + H+ [cytosol] + L-Histidine [cytosol] + Phosphate [cytosol]
   Genes: G2583_2846 and G2583_2844 and G2583_2843 and G2583_2845

158. L-histidine reversible transport via proton symport (periplasm) (HISt2rpp)
   L-Histidine [periplasm] + H+ [periplasm] <=> L-Histidine [cytosol] + H+ [cytosol]
   Genes: G2583_0116

159. L-homoserineserine efflux via proton symport (HOMt2pp)
   H+ [periplasm] + L-Homoserine [cytosol] => L-Homoserine [periplasm] + H+ [cytosol]
   Genes: G2583_1041 or G2583_4624

160. 3-(3-hydroxyphenyl)propionate transport via proton symport, reversible (periplasm) (HPPPNt2rpp)
   3-(3-hydroxy-phenyl)propionate [periplasm] + H+ [periplasm] <=> 3-(3-hydroxy-phenyl)propionate [cytosol] + H+ [cytosol]
   Genes: G2583_0466

161. Hypoxanthine transport (periplasm) (HYXNtpp)
   Hypoxanthine [periplasm] <=> Hypoxanthine [cytosol]

162. L-isoleucine transport via ABC system (periplasm) (ILEabcpp)
   ATP [cytosol] + H2O [cytosol] + L-Isoleucine [periplasm] => ADP [cytosol] + H+ [cytosol] + L-Isoleucine [cytosol] + Phosphate [cytosol]
   Genes: G2583_4155 and G2583_4156 and G2583_4158 and G2583_4163 and G2583_4157

163. L-isoleucine reversible transport via proton symport (periplasm) (ILEt2rpp)
   H+ [periplasm] + L-Isoleucine [periplasm] <=> L-Isoleucine [cytosol] + H+ [cytosol]
   Genes: G2583_0509

164. Indole transport via proton symport, reversible (periplasm) (INDOLEt2rpp)
   H+ [periplasm] + Indole [periplasm] <=> Indole [cytosol] + H+ [cytosol]
   Genes: G2583_3885

165. Na+/myo-inositol symporter (periplasm) (INOSTt4pp)
   Sodium [periplasm] + myo-Inositol [periplasm] => Sodium [cytosol] + myo-Inositol [cytosol]
   Genes: G2583_4474

166. Inosine transport in via proton symport (periplasm) (INSt2pp)
   H+ [periplasm] + Inosine [periplasm] => Inosine [cytosol] + H+ [cytosol]
   Genes: G2583_3623

167. Isethionate transport via ABC system (periplasm) (ISETACabcpp)
   ATP [cytosol] + H2O [cytosol] + Isethionic acid [periplasm] => ADP [cytosol] + H+ [cytosol] + Isethionic acid [cytosol] + Phosphate [cytosol]
   Genes: (G2583_0477 and G2583_0478 and G2583_0479) or (G2583_1171 and G2583_1168 and G2583_1169)